Biosynthesis of secondary metabolites - Micavibrio aeruginosavorus ARL-13 (part 1 of 2)
KEGG pathway mai01110
Organism: Micavibrio aeruginosavorus ARL-13 (Prokaryotes > Bacteria > Bdellovibrionota > Micavibrio)
Projected from a reference pathway through KEGG orthologs, so not all of it need apply to this organism.
Class: Pathway map

[Shikimate pathway, phosphoenolpyruvate + erythrose-4P => chorismate (module M00022, complete in this genome)]
1) Phosphoenolpyruvate + D-Erythrose 4-phosphate <=> 2-Dehydro-3-deoxy-D-arabino-heptonate 7-phosphate. Phosphoenolpyruvate + D-Erythrose 4-phosphate + H2O <=> 2-Dehydro-3-deoxy-D-arabino-heptonate 7-phosphate + Orthophosphate (R01826, EC 2.5.1.54). Catalysed by 3-deoxy-7-phosphoheptulonate synthase: MICA_1569.
2) 2-Dehydro-3-deoxy-D-arabino-heptonate 7-phosphate <=> 3-Dehydroquinate. 2-Dehydro-3-deoxy-D-arabino-heptonate 7-phosphate <=> 3-Dehydroquinate + Orthophosphate (R03083, EC 4.2.3.4). Catalysed by 3-dehydroquinate synthase: aroB (MICA_1460).
3) 3-Dehydroquinate <=> 3-Dehydroshikimate. 3-Dehydroquinate <=> 3-Dehydroshikimate + H2O (R03084, EC 4.2.1.10). Catalysed by 3-dehydroquinate dehydratase II: aroQ (MICA_2265).
4) 3-Dehydroshikimate <=> Shikimate. Shikimate + NADP+ <=> 3-Dehydroshikimate + NADPH + H+ (R02413, EC 1.1.1.25). Catalysed by shikimate dehydrogenase: aroE (MICA_2474).
5) Shikimate <=> Shikimate 3-phosphate. ATP + Shikimate <=> ADP + Shikimate 3-phosphate (R02412, EC 2.7.1.71). Catalysed by shikimate kinase: MICA_1461.
6) Shikimate 3-phosphate <=> 5-O-(1-Carboxyvinyl)-3-phosphoshikimate. Phosphoenolpyruvate + Shikimate 3-phosphate <=> Orthophosphate + 5-O-(1-Carboxyvinyl)-3-phosphoshikimate (R03460, EC 2.5.1.19). Catalysed by 3-phosphoshikimate 1-carboxyvinyltransferase: aroA (MICA_151).
7) 5-O-(1-Carboxyvinyl)-3-phosphoshikimate <=> Chorismate. 5-O-(1-Carboxyvinyl)-3-phosphoshikimate <=> Chorismate + Orthophosphate (R01714, EC 4.2.3.5). Catalysed by chorismate synthase: aroC (MICA_799).

[Threonine biosynthesis, aspartate => homoserine => threonine (module M00018, complete in this genome)]
1) L-Aspartate <=> 4-Phospho-L-aspartate. ATP + L-Aspartate <=> ADP + 4-Phospho-L-aspartate (R00480, EC 2.7.2.4). Catalysed by aspartate kinase: MICA_1435.
2) 4-Phospho-L-aspartate <=> L-Aspartate 4-semialdehyde. L-Aspartate 4-semialdehyde + Orthophosphate + NADP+ <=> 4-Phospho-L-aspartate + NADPH + H+ (R02291, EC 1.2.1.11). Catalysed by aspartate-semialdehyde dehydrogenase: asd (MICA_1928).
3) L-Aspartate 4-semialdehyde <=> L-Homoserine. L-Homoserine + NAD+ <=> L-Aspartate 4-semialdehyde + NADH + H+ (R01773, EC 1.1.1.3). Catalysed by homoserine dehydrogenase: MICA_1034. Alternatively: L-Homoserine + NADP+ <=> L-Aspartate 4-semialdehyde + NADPH + H+ (R01775, EC 1.1.1.3). Catalysed by homoserine dehydrogenase: MICA_1034.
4) L-Homoserine <=> O-Phospho-L-homoserine. ATP + L-Homoserine <=> ADP + O-Phospho-L-homoserine (R01771, EC 2.7.1.39). Catalysed by homoserine kinase type II: thrB (MICA_811).
5) O-Phospho-L-homoserine <=> L-Threonine. O-Phospho-L-homoserine + H2O <=> L-Threonine + Orthophosphate (R01466, EC 4.2.3.1). Catalysed by threonine synthase: thrC (MICA_2290).

[Leucine biosynthesis, 2-oxoisovalerate => 2-oxoisocaproate (module M00432, complete in this genome)]
1) 3-Methyl-2-oxobutanoic acid + Acetyl-CoA <=> alpha-Isopropylmalate. alpha-Isopropylmalate + CoA <=> Acetyl-CoA + 3-Methyl-2-oxobutanoic acid + H2O (R01213, EC 2.3.3.13). Catalysed by 2-isopropylmalate synthase: MICA_2329.
2) alpha-Isopropylmalate <=> (2R,3S)-3-Isopropylmalate. alpha-Isopropylmalate <=> 2-Isopropylmaleate + H2O (R03968, EC 4.2.1.33). Catalysed by 3-isopropylmalate/(R)-2-methylmalate dehydratase large subunit: leuC (MICA_1525); 3-isopropylmalate/(R)-2-methylmalate dehydratase small subunit: leuD (MICA_1528). Then: (2R,3S)-3-Isopropylmalate <=> 2-Isopropylmaleate + H2O (R04001, EC 4.2.1.33). Catalysed by 3-isopropylmalate/(R)-2-methylmalate dehydratase large subunit: leuC; 3-isopropylmalate/(R)-2-methylmalate dehydratase small subunit: leuD.
3) (2R,3S)-3-Isopropylmalate => 4-Methyl-2-oxopentanoate. (2R,3S)-3-Isopropylmalate + NAD+ <=> (2S)-2-Isopropyl-3-oxosuccinate + NADH + H+ (R04426, EC 1.1.1.85). Catalysed by 3-isopropylmalate dehydrogenase: leuB (MICA_1529). Then: 4-Methyl-2-oxopentanoate + CO2 <=> (2S)-2-Isopropyl-3-oxosuccinate (R01652). Non-enzymatic.

[Cysteine biosynthesis, serine => cysteine (module M00021, complete in this genome)]
1) L-Serine <=> O-Acetyl-L-serine. L-Serine + Acetyl-CoA <=> O-Acetyl-L-serine + CoA (R00586, EC 2.3.1.30). Catalysed by serine O-acetyltransferase: cysE (MICA_1617).
2) O-Acetyl-L-serine + Hydrogen sulfide <=> L-Cysteine. O-Acetyl-L-serine + Hydrogen sulfide <=> L-Cysteine + Acetate (R00897, EC 2.5.1.47). Catalysed by cysteine synthase: cysK (MICA_1618), MICA_911.

[C5 isoprenoid biosynthesis, non-mevalonate pathway (module M00096, partly present)]
1) D-Glyceraldehyde 3-phosphate + Pyruvate <=> 1-Deoxy-D-xylulose 5-phosphate. Pyruvate + D-Glyceraldehyde 3-phosphate <=> 1-Deoxy-D-xylulose 5-phosphate + CO2 (R05636, EC 2.2.1.7). Catalysed by 1-deoxy-D-xylulose-5-phosphate synthase: dxs (MICA_802).
2) 1-Deoxy-D-xylulose 5-phosphate <=> 2-C-Methyl-D-erythritol 4-phosphate. 2-C-Methyl-D-erythritol 4-phosphate + NADP+ <=> 1-Deoxy-D-xylulose 5-phosphate + NADPH + H+ (R05688, EC 1.1.1.267). Catalysed by 1-deoxy-D-xylulose-5-phosphate reductoisomerase: dxr (MICA_1333).
3) 2-C-Methyl-D-erythritol 4-phosphate <=> 4-(Cytidine 5'-diphospho)-2-C-methyl-D-erythritol. 2-C-Methyl-D-erythritol 4-phosphate + CTP <=> 4-(Cytidine 5'-diphospho)-2-C-methyl-D-erythritol + Diphosphate (R05633, EC 2.7.7.60). Catalysed by 2-C-methyl-D-erythritol 4-phosphate cytidylyltransferase / 2-C-methyl-D-erythritol 2,4-cyclodiphosphate synthase: ispD (MICA_1285).
4) 4-(Cytidine 5'-diphospho)-2-C-methyl-D-erythritol <=> 2-Phospho-4-(cytidine 5'-diphospho)-2-C-methyl-D-erythritol. 4-(Cytidine 5'-diphospho)-2-C-methyl-D-erythritol + ATP <=> 2-Phospho-4-(cytidine 5'-diphospho)-2-C-methyl-D-erythritol + ADP (R05634, EC 2.7.1.148). Catalysed by 4-diphosphocytidyl-2-C-methyl-D-erythritol kinase: ispE (MICA_1982).
5) 2-Phospho-4-(cytidine 5'-diphospho)-2-C-methyl-D-erythritol <=> 2-C-Methyl-D-erythritol 2,4-cyclodiphosphate. 2-Phospho-4-(cytidine 5'-diphospho)-2-C-methyl-D-erythritol <=> 2-C-Methyl-D-erythritol 2,4-cyclodiphosphate + CMP (R05637, EC 4.6.1.12). Catalysed by 2-C-methyl-D-erythritol 4-phosphate cytidylyltransferase / 2-C-methyl-D-erythritol 2,4-cyclodiphosphate synthase: ispD.
6) 2-C-Methyl-D-erythritol 2,4-cyclodiphosphate <=> 1-Hydroxy-2-methyl-2-butenyl 4-diphosphate. 2-C-Methyl-D-erythritol 2,4-cyclodiphosphate + 2 Reduced ferredoxin <=> 1-Hydroxy-2-methyl-2-butenyl 4-diphosphate + H2O + 2 Oxidized ferredoxin (R08689, EC 1.17.7.1). Catalysed by (E)-4-hydroxy-3-methylbut-2-enyl-diphosphate synthase: MICA_1431. Alternatively: 1-Hydroxy-2-methyl-2-butenyl 4-diphosphate + H2O + Oxidized flavodoxin <=> 2-C-Methyl-D-erythritol 2,4-cyclodiphosphate + Reduced flavodoxin (R10859, EC 1.17.7.3). Catalysed by (E)-4-hydroxy-3-methylbut-2-enyl-diphosphate synthase: MICA_1431.
7) 1-Hydroxy-2-methyl-2-butenyl 4-diphosphate <=> Isopentenyl diphosphate. 1-Hydroxy-2-methyl-2-butenyl 4-diphosphate + 2 Reduced ferredoxin + 2 H+ <=> Isopentenyl diphosphate + 2 Oxidized ferredoxin + H2O (R05884, EC 1.17.7.4). Catalysed by 4-hydroxy-3-methylbut-2-en-1-yl diphosphate reductase: ispH (MICA_809).
8) Isopentenyl diphosphate <=> Dimethylallyl diphosphate. Reaction R01123. No gene is listed for this step.

[Lysine biosynthesis, DAP aminotransferase pathway, aspartate => lysine (module M00527, partly present)]
1) L-Aspartate <=> 4-Phospho-L-aspartate. Reaction R00480 (MICA_1435), as in step 1 of module M00018.
2) 4-Phospho-L-aspartate <=> L-Aspartate 4-semialdehyde. Reaction R02291 (asd), as in step 2 of module M00018.
3) L-Aspartate 4-semialdehyde <=> (2S,4S)-4-Hydroxy-2,3,4,5-tetrahydrodipicolinate. L-Aspartate 4-semialdehyde + Pyruvate <=> (2S,4S)-4-Hydroxy-2,3,4,5-tetrahydrodipicolinate + H2O (R10147, EC 4.3.3.7). Catalysed by 4-hydroxy-tetrahydrodipicolinate synthase: dapA (MICA_1688).
4) (2S,4S)-4-Hydroxy-2,3,4,5-tetrahydrodipicolinate <=> 2,3,4,5-Tetrahydrodipicolinate. 2,3,4,5-Tetrahydrodipicolinate + NAD+ + H2O <=> (2S,4S)-4-Hydroxy-2,3,4,5-tetrahydrodipicolinate + NADH + H+ (R04198, EC 1.17.1.8). Catalysed by 4-hydroxy-tetrahydrodipicolinate reductase: dapB (MICA_1761). Alternatively: 2,3,4,5-Tetrahydrodipicolinate + NADP+ + H2O <=> (2S,4S)-4-Hydroxy-2,3,4,5-tetrahydrodipicolinate + NADPH + H+ (R04199, EC 1.17.1.8). Catalysed by 4-hydroxy-tetrahydrodipicolinate reductase: dapB.
5) 2,3,4,5-Tetrahydrodipicolinate <=> LL-2,6-Diaminoheptanedioate. Reaction R07613. No gene is listed for this step.
6) LL-2,6-Diaminoheptanedioate <=> meso-2,6-Diaminoheptanedioate (R02735, EC 5.1.1.7). Catalysed by diaminopimelate epimerase: dapF (MICA_1511).
7) meso-2,6-Diaminoheptanedioate <=> L-Lysine. meso-2,6-Diaminoheptanedioate <=> L-Lysine + CO2 (R00451, EC 4.1.1.20). Catalysed by diaminopimelate decarboxylase: MICA_1231, lysA (MICA_1444).

[Heme biosynthesis, plants and bacteria, glutamate => heme (module M00121, partly present)]
1) L-Glutamate <=> L-Glutamyl-tRNA(Glu). tRNA(Glu) + L-Glutamate + ATP <=> L-Glutamyl-tRNA(Glu) + Diphosphate + AMP (R05578, EC 6.1.1.17). Catalysed by glutamyl-tRNA synthetase: MICA_1322, MICA_1572.
2) L-Glutamyl-tRNA(Glu) <=> (S)-4-Amino-5-oxopentanoate. Reaction R04109. No gene is listed for this step.
3) (S)-4-Amino-5-oxopentanoate <=> 5-Aminolevulinate. Reaction R02272. No gene is listed for this step.
4) 5-Aminolevulinate <=> Porphobilinogen. Reaction R00036. No gene is listed for this step.
5) Porphobilinogen <=> Hydroxymethylbilane. 4 Porphobilinogen + H2O <=> Hydroxymethylbilane + 4 Ammonia (R00084, EC 2.5.1.61). Catalysed by hydroxymethylbilane synthase: hemC (MICA_436).
6) Hydroxymethylbilane <=> Uroporphyrinogen III. Hydroxymethylbilane <=> Uroporphyrinogen III + H2O (R03165, EC 4.2.1.75). Catalysed by uroporphyrinogen-III synthase: MICA_437.
7) Uroporphyrinogen III <=> Coproporphyrinogen III. Uroporphyrinogen III <=> Coproporphyrinogen III + 4 CO2 (R03197, EC 4.1.1.37). Catalysed by uroporphyrinogen decarboxylase: hemE (MICA_1).
8) Coproporphyrinogen III <=> Protoporphyrinogen IX. Coproporphyrinogen III + Oxygen <=> Protoporphyrinogen IX + 2 CO2 + 2 H2O (R03220, EC 1.3.3.3). Catalysed by coproporphyrinogen III oxidase: MICA_1677.
9) Protoporphyrinogen IX => Protoporphyrin. Protoporphyrinogen IX + 3 Acceptor <=> Protoporphyrin + 3 Reduced acceptor (R12605, EC 1.3.99.-). Catalysed by protoporphyrinogen IX oxidase: MICA_3.
10) Protoporphyrin <=> Heme. Protoporphyrin + Fe2+ <=> Heme + 2 H+ (R00310, EC 4.98.1.1). Catalysed by protoporphyrin/coproporphyrin ferrochelatase: hemH (MICA_2).

[Ubiquinone biosynthesis, prokaryotes, chorismate (+ polyprenyl-PP) => ubiquinol (module M00117, partly present)]
1) Chorismate <=> 4-Hydroxybenzoate. Reaction R01302. No gene is listed for this step.
2) 4-Hydroxybenzoate + all-trans-Polyprenyl diphosphate <=> 4-Hydroxy-3-polyprenylbenzoate. all-trans-Polyprenyl diphosphate + 4-Hydroxybenzoate <=> 4-Hydroxy-3-polyprenylbenzoate + Diphosphate (R05000, EC 2.5.1.39). Catalysed by 4-hydroxybenzoate polyprenyltransferase: ubiA (MICA_262).
3) 4-Hydroxy-3-polyprenylbenzoate <=> 2-Polyprenylphenol. Reaction R04985. No gene is listed for this step.
4) 2-Polyprenylphenol <=> 2-Polyprenyl-6-hydroxyphenol. Reaction R08768. No gene is listed for this step.
5) 2-Polyprenyl-6-hydroxyphenol <=> 2-Polyprenyl-6-methoxyphenol. 2-Polyprenyl-6-hydroxyphenol + S-Adenosyl-L-methionine <=> 2-Polyprenyl-6-methoxyphenol + S-Adenosyl-L-homocysteine (R08769, EC 2.1.1.222). Catalysed by 2-polyprenyl-6-hydroxyphenyl methylase / 3-demethylubiquinone-9 3-methyltransferase: ubiG (MICA_1436).
6) 2-Polyprenyl-6-methoxyphenol <=> 2-Methoxy-6-all-trans-polyprenyl-1,4-benzoquinol. 2-Polyprenyl-6-methoxyphenol + Oxygen <=> 2-Methoxy-6-all-trans-polyprenyl-1,4-benzoquinol + H2O (R12658, EC 1.14.13.-). Catalysed by 2-octaprenyl-6-methoxyphenol hydroxylase: MICA_1657, MICA_2417.
7) 2-Methoxy-6-all-trans-polyprenyl-1,4-benzoquinol <=> 5-Methoxy-2-methyl-3-(all-trans-polyprenyl)benzene-1,4-diol. S-Adenosyl-L-methionine + 2-Methoxy-6-all-trans-polyprenyl-1,4-benzoquinol <=> S-Adenosyl-L-homocysteine + 5-Methoxy-2-methyl-3-(all-trans-polyprenyl)benzene-1,4-diol (R09737, EC 2.1.1.201). Catalysed by demethylmenaquinone methyltransferase / 2-methoxy-6-polyprenyl-1,4-benzoquinol methylase: MICA_916.
8) 5-Methoxy-2-methyl-3-(all-trans-polyprenyl)benzene-1,4-diol <=> 3-Demethylubiquinol. Reaction R12067. No gene is listed for this step.
9) 3-Demethylubiquinol <=> Ubiquinol. S-Adenosyl-L-methionine + 3-Demethylubiquinol <=> S-Adenosyl-L-homocysteine + Ubiquinol (R12657, EC 2.1.1.64). Catalysed by 2-polyprenyl-6-hydroxyphenyl methylase / 3-demethylubiquinone-9 3-methyltransferase: ubiG.

[Glyoxylate cycle (module M00012, partly present)]
1) Acetyl-CoA + Oxaloacetate <=> Citrate. Citrate + CoA <=> Acetyl-CoA + H2O + Oxaloacetate (R00351, EC 2.3.3.1, 2.3.3.5). Catalysed by citrate synthase: gltA (MICA_1324); 2-methylcitrate synthase: MICA_868.
2) Citrate <=> cis-Aconitate. Citrate <=> cis-Aconitate + H2O (R01325, EC 4.2.1.3). Catalysed by aconitate hydratase A / 2-methylisocitrate dehydratase: acnA (MICA_1807).
3) cis-Aconitate <=> Isocitrate. Isocitrate <=> cis-Aconitate + H2O (R01900, EC 4.2.1.3). Catalysed by aconitate hydratase A / 2-methylisocitrate dehydratase: acnA.
4) Isocitrate <=> Glyoxylate. Reaction R00479. No gene is listed for this step.
5) Acetyl-CoA + Glyoxylate => (S)-Malate. Reaction R00472 or R00473 then R10612. No gene is listed for this step.
6) (S)-Malate <=> Oxaloacetate. (S)-Malate + NAD+ <=> Oxaloacetate + NADH + H+ (R00342, EC 1.1.1.37). Catalysed by malate dehydrogenase: mdh (MICA_643).

[C10-C20 isoprenoid biosynthesis, bacteria (module M00364, partly present)]
1) Dimethylallyl diphosphate + Isopentenyl diphosphate <=> Geranyl diphosphate. Dimethylallyl diphosphate + Isopentenyl diphosphate <=> Diphosphate + Geranyl diphosphate (R01658, EC 2.5.1.1). Catalysed by farnesyl diphosphate synthase: ispA (MICA_803).
2) Geranyl diphosphate + Isopentenyl diphosphate <=> trans,trans-Farnesyl diphosphate. Geranyl diphosphate + Isopentenyl diphosphate <=> Diphosphate + trans,trans-Farnesyl diphosphate (R02003, EC 2.5.1.10). Catalysed by farnesyl diphosphate synthase: ispA.
3) trans,trans-Farnesyl diphosphate + Isopentenyl diphosphate <=> Geranylgeranyl diphosphate. Reaction R02061. No gene is listed for this step.

[Further reactions]
- 3-Oxo-OPC8-CoA <=> OPC6-CoA. OPC6-CoA + Acetyl-CoA <=> CoA + 3-Oxo-OPC8-CoA (R07891, EC 2.3.1.16). Catalysed by acetyl-CoA acyltransferase: fadA3 (MICA_2385).
- 3-Oxo-OPC6-CoA <=> OPC4-CoA. OPC4-CoA + Acetyl-CoA <=> CoA + 3-Oxo-OPC6-CoA (R07895, EC 2.3.1.16). Catalysed by acetyl-CoA acyltransferase: fadA3.
- 3-Oxo-OPC4-CoA <=> (+)-7-Isojasmonic acid CoA. (+)-7-Isojasmonic acid CoA + Acetyl-CoA <=> CoA + 3-Oxo-OPC4-CoA (R07899, EC 2.3.1.16). Catalysed by acetyl-CoA acyltransferase: fadA3.
- Acetyl-CoA <=> Acetoacetyl-CoA. 2 Acetyl-CoA <=> CoA + Acetoacetyl-CoA (R00238, EC 2.3.1.16, 2.3.1.9). Catalysed by acetyl-CoA C-acetyltransferase: MICA_858, phbA (MICA_962); acetyl-CoA acyltransferase: fadA3.
- 1,4-Dihydroxy-2-naphthoyl-CoA <=> 1,4-Dihydroxy-2-naphthoate. 1,4-Dihydroxy-2-naphthoyl-CoA + H2O <=> 1,4-Dihydroxy-2-naphthoate + CoA (R07262, EC 3.1.2.28). Catalysed by 1,4-dihydroxy-2-naphthoyl-CoA hydrolase: MICA_895.
- Pyruvate <=> (S)-2-Acetolactate. (S)-2-Acetolactate + CO2 <=> 2 Pyruvate (R00226, EC 2.2.1.6). Catalysed by acetolactate synthase I/II/III large subunit: MICA_791.
- 3-Methyl-2-oxobutanoic acid <=> L-Valine. L-Valine + 2-Oxoglutarate <=> 3-Methyl-2-oxobutanoic acid + L-Glutamate (R01214, EC 2.6.1.42). Catalysed by branched-chain amino acid aminotransferase: ilvE (MICA_943).
- 2-Oxobutanoate <=> (S)-2-Aceto-2-hydroxybutanoate. Pyruvate + 2-Oxobutanoate <=> (S)-2-Aceto-2-hydroxybutanoate + CO2 (R08648, EC 2.2.1.6). Catalysed by acetolactate synthase I/II/III large subunit: MICA_791.
- (S)-3-Methyl-2-oxopentanoic acid <=> L-Isoleucine. L-Isoleucine + 2-Oxoglutarate <=> (S)-3-Methyl-2-oxopentanoic acid + L-Glutamate (R02199, EC 2.6.1.42). Catalysed by branched-chain amino acid aminotransferase: ilvE.
- 2-Phosphoglycolate <=> Glycolate. 2-Phosphoglycolate + H2O <=> Glycolate + Orthophosphate (R01334, EC 3.1.3.18). Catalysed by phosphoglycolate phosphatase: MICA_801.
- Glycine <=> L-Serine. 5,10-Methylenetetrahydrofolate + Glycine + H2O <=> Tetrahydrofolate + L-Serine (R00945, EC 2.1.2.1). Catalysed by glycine hydroxymethyltransferase: MICA_987.
- Hydroxypyruvate <=> D-Glycerate. D-Glycerate + NAD+ <=> Hydroxypyruvate + NADH + H+ (R01388, EC 1.1.1.81). Catalysed by glyoxylate/hydroxypyruvate reductase: MICA_240.
- Hydroxypyruvate <=> D-Glycerate. D-Glycerate + NADP+ <=> Hydroxypyruvate + NADPH + H+ (R01392, EC 1.1.1.79, 1.1.1.81). Catalysed by glyoxylate/hydroxypyruvate reductase: MICA_240.
- Glycine <=> Ammonia. Glycine + Tetrahydrofolate + NAD+ <=> 5,10-Methylenetetrahydrofolate + Ammonia + CO2 + NADH + H+ (R01221, EC 1.4.1.27). Catalysed by glycine cleavage system P protein (glycine dehydrogenase) subunit 1: MICA_1409; glycine cleavage system P protein (glycine dehydrogenase) subunit 2: MICA_1408; dihydrolipoyl dehydrogenase: MICA_1293, MICA_663; glycine cleavage system T protein (aminomethyltransferase): gcvT (MICA_1412); glycine cleavage system H protein: gcvH (MICA_1411).
- Riboflavin <=> FMN. ATP + Riboflavin <=> ADP + FMN (R00549, EC 2.7.1.26). Catalysed by riboflavin kinase / FMN adenylyltransferase: ribF (MICA_2085).
- FMN <=> FAD. ATP + FMN <=> Diphosphate + FAD (R00161, EC 2.7.7.2). Catalysed by riboflavin kinase / FMN adenylyltransferase: ribF.
- Demethylmenaquinol <=> Menaquinol. Demethylmenaquinol + S-Adenosyl-L-methionine <=> Menaquinol + S-Adenosyl-L-homocysteine (R09736, EC 2.1.1.163). Catalysed by demethylmenaquinone methyltransferase / 2-methoxy-6-polyprenyl-1,4-benzoquinol methylase: MICA_916.
- D-Fructose 6-phosphate <=> D-Mannose 6-phosphate. D-Mannose 6-phosphate <=> D-Fructose 6-phosphate (R00772, EC 5.3.1.8). Catalysed by mannose-1-phosphate guanylyltransferase / mannose-6-phosphate isomerase: MICA_493.
- D-Mannose 6-phosphate <=> D-Mannose 1-phosphate (R01818, EC 5.4.2.8). Catalysed by phosphomannomutase: MICA_714.
- D-Mannose 1-phosphate <=> GDP-mannose. GTP + D-Mannose 1-phosphate <=> Diphosphate + GDP-mannose (R00885, EC 2.7.7.13). Catalysed by mannose-1-phosphate guanylyltransferase / mannose-6-phosphate isomerase: MICA_493.
- Glycine <=> 5-Aminolevulinate. Succinyl-CoA + Glycine <=> 5-Aminolevulinate + CoA + CO2 (R00830, EC 2.3.1.37). Catalysed by 5-aminolevulinate synthase: hemA (MICA_786).
- Anthraniloyl-CoA <=> 2-Methylquinolin-4-ol. Anthraniloyl-CoA + 2 Malonyl-CoA <=> 2-Methylquinolin-4-ol + 3 CO2 + 3 CoA (R12049, EC 2.3.1.-). Catalysed by acyl carrier protein: acpP (MICA_2316).
- L-Methionine <=> S-Adenosyl-L-methionine. Orthophosphate + Diphosphate + S-Adenosyl-L-methionine <=> ATP + L-Methionine + H2O (R00177, EC 2.5.1.6). Catalysed by S-adenosylmethionine synthetase: metK (MICA_1118).
- Ammonia <=> L-Glutamine. ATP + L-Glutamate + Ammonia <=> ADP + Orthophosphate + L-Glutamine (R00253, EC 6.3.1.2). Catalysed by glutamine synthetase: glnA (MICA_1387).
- L-Glutamine <=> Carbamoyl phosphate. 2 ATP + L-Glutamine + HCO3- + H2O <=> 2 ADP + Orthophosphate + L-Glutamate + Carbamoyl phosphate (R00575, EC 6.3.5.5). Catalysed by carbamoyl-phosphate synthase large subunit: carB (MICA_1589); carbamoyl-phosphate synthase small subunit: carA (MICA_1587).
- dTDP-glucose <=> dTDP-4-oxo-6-deoxy-D-glucose. dTDP-glucose <=> dTDP-4-oxo-6-deoxy-D-glucose + H2O (R06513, EC 4.2.1.46). Catalysed by dTDP-glucose 4,6-dehydratase: MICA_990.
- Chorismate <=> Prephenate (R01715, EC 5.4.99.5). Catalysed by chorismate mutase / prephenate dehydratase: MICA_1453.
- Prephenate <=> Phenylpyruvate. Prephenate <=> Phenylpyruvate + H2O + CO2 (R01373, EC 4.2.1.51). Catalysed by prephenate dehydratase: MICA_1605; chorismate mutase / prephenate dehydratase: MICA_1453.
- Phenylpyruvate <=> L-Phenylalanine. L-Phenylalanine + 2-Oxoglutarate <=> Phenylpyruvate + L-Glutamate (R00694, EC 2.6.1.1). Catalysed by aspartate aminotransferase: MICA_1604, MICA_235.
- L-Arogenate <=> L-Phenylalanine. L-Arogenate <=> L-Phenylalanine + H2O + CO2 (R00691, EC 4.2.1.51). Catalysed by prephenate dehydratase: MICA_1605; chorismate mutase / prephenate dehydratase: MICA_1453.
- trans,trans-Farnesyl diphosphate <=> di-trans,poly-cis-Undecaprenyl diphosphate. trans,trans-Farnesyl diphosphate + 8 Isopentenyl diphosphate <=> di-trans,poly-cis-Undecaprenyl diphosphate + 8 Diphosphate (R06447, EC 2.5.1.31). Catalysed by undecaprenyl diphosphate synthase: uppS (MICA_1335).
- trans,trans-Farnesyl diphosphate <=> all-trans-Octaprenyl diphosphate. trans,trans-Farnesyl diphosphate + 5 Isopentenyl diphosphate <=> all-trans-Octaprenyl diphosphate + 5 Diphosphate (R09248, EC 2.5.1.90). Catalysed by octaprenyl-diphosphate synthase: MICA_1737.
- Acyl-carrier protein + Malonyl-CoA <=> Malonyl-[acyl-carrier protein]. Malonyl-CoA + Acyl-carrier protein <=> CoA + Malonyl-[acyl-carrier protein] (R01626, EC 2.3.1.39). Catalysed by [acyl-carrier-protein] S-malonyltransferase: fabD (MICA_2310).
- Acetyl-CoA <=> Malonyl-CoA. ATP + Acetyl-CoA + HCO3- <=> ADP + Orthophosphate + Malonyl-CoA (R00742, EC 6.4.1.2). Catalysed by acetyl-CoA carboxylase, biotin carboxylase subunit: accC (MICA_2263); acetyl-CoA carboxylase carboxyl transferase subunit alpha: accA (MICA_1465); acetyl-CoA carboxylase carboxyl transferase subunit beta: accD (MICA_139); acetyl-CoA carboxylase biotin carboxyl carrier protein: accB (MICA_2264).
